One subsystem of 23973 (SBRG/Pseudomonas_putida_GEMs), a genome-scale metabolic model of an organism or community that the file does not name: 34 reactions and 18 genes.
The model file names no subsystems; reactions are grouped by the subsystem or pathway that their identifiers have in BiGG, VMH, KEGG or MetaCyc, so a group may be only a fragment of its pathway.

- L-alanine-L-glutamate + H2O => L-Alanine + L-Glutamate in the cytosol. L alanyl gamma L glutamate peptidase (EC 3.4.13.18), encoded by PP_0980 or PP_2017.
- H2O + Two disacharide linked murein units, tripeptide crosslinked tetrapeptide (A2pm->D-ala) (middle of chain) => Two linked disacharide tetrapeptide and tripeptide murein units (uncrosslinked, middle of chain) in the compartment p. murein D D endopeptidase murein3px4p periplasm, encoded by PP_2098 or PP_3794.
- Two linked disacharide tetrapeptide and tripeptide murein units (uncrosslinked, middle of chain) => N-Acetyl-D-glucosamine(anhydrous)N-Acetylmuramyl-tripeptide + N-Acetyl-D-glucosamine(anhydrous)N-Acetylmuramyl-tetrapeptide in the compartment p. murein lytic transglycosylase murein4p3p periplasm, encoded by PP_4805 or PP_4971 or PP_2130.
- N-Acetyl-D-glucosamine(anhydrous)N-Acetylmuramyl-tripeptide + H2O => L-alanine-D-glutamate-meso-2,6-diaminoheptanedioate + N-Acetyl-D-glucosamine(anhydrous)N-Acetylmuramic acid in the compartment p. N Acetyl D glucosamine anhydrous N Acetylmuramyl tripeptide amidase periplasm, encoded by PP_4897.
- L-alanine-D-glutamate-meso-2,6-diaminoheptanedioate [compartment p] + ATP [cytosol] + H2O [cytosol] => L-alanine-D-glutamate-meso-2,6-diaminoheptanedioate [cytosol] + ADP [cytosol] + H+ [cytosol] + Phosphate [cytosol]. Tripeptide (LalaDgluMdap) transport via ABC system (periplasm), encoded by PP_4147 or PP_4148 or PP_4149 or PP_4150.
- L-alanine-D-glutamate-meso-2,6-diaminoheptanedioate + ATP + UDP-N-acetylmuramate => ADP + H+ + Phosphate + UDP-N-acetylmuramoyl-L-alanyl-D-gamma-glutamyl-meso-2,6-diaminopimelate in the cytosol. UDP N acetylmuramateL alanyl gamma D glutamyl meso diaminopimelate ligase, encoded by PP_0547.
- N-Acetyl-D-glucosamine(anhydrous)N-Acetylmuramic acid [compartment p] + H+ [compartment p] => N-Acetyl-D-glucosamine(anhydrous)N-Acetylmuramic acid [cytosol] + H+ [cytosol]. GlcNAc anhMurNAc transport in via proton symport periplasm, encoded by PP_1355.
- N-Acetyl-D-glucosamine(anhydrous)N-Acetylmuramic acid + H2O => N-Acetyl-D-glucosamine + 1,6-anhydrous-N-Acetylmuramate in the cytosol. N Acetyl D glucosamine anhydrous N Acetylmuramyl beta 1 4 N acetylglucosaminidase, encoded by PP_2145.
- 1,6-anhydrous-N-Acetylmuramate + ATP + H2O => N-acetylmuramate 6-phosphate + ADP + H+ in the cytosol. 1 6 anhydrous N Acetylmuramate kinase, encoded by PP_0434.
- N-Acetyl-D-glucosamine(anhydrous)N-Acetylmuramyl-tripeptide [compartment p] + H+ [compartment p] => N-Acetyl-D-glucosamine(anhydrous)N-Acetylmuramyl-tripeptide [cytosol] + H+ [cytosol]. GlcNAc anhMurNAc tripeptide transport in via proton symport periplasm, encoded by PP_1355.
- N-Acetyl-D-glucosamine(anhydrous)N-Acetylmuramyl-tripeptide + H2O => L-alanine-D-glutamate-meso-2,6-diaminoheptanedioate + N-Acetyl-D-glucosamine(anhydrous)N-Acetylmuramic acid in the cytosol. N Acetyl D glucosamine anhydrous N Acetylmuramyl tripeptide amidase, encoded by PP_0789.
- N-Acetyl-D-glucosamine(anhydrous)N-Acetylmuramyl-tripeptide + H2O => N-Acetyl-D-glucosamine + 1,6-anhydrous-N-Acetylmuramyl-tripeptide in the cytosol. N Acetyl D glucosamine anhydrous N Acetylmuramyl tripeptide beta 1 4 N acetylglucosaminidase, encoded by PP_2145.
- 1,6-anhydrous-N-Acetylmuramyl-tripeptide + H2O => L-alanine-D-glutamate-meso-2,6-diaminoheptanedioate + 1,6-anhydrous-N-Acetylmuramate in the cytosol. anhydrous N Acetylmuramyl tripeptide amidase, encoded by PP_0789.
- N-Acetyl-D-glucosamine(anhydrous)N-Acetylmuramyl-tetrapeptide + H2O => L-alanine-D-glutamate-meso-2,6-diaminoheptanedioate-D-alanine + N-Acetyl-D-glucosamine(anhydrous)N-Acetylmuramic acid in the compartment p. N Acetyl D glucosamine anhydrous N Acetylmuramyl tetrapeptide amidase periplasm, encoded by PP_4897.
- L-alanine-D-glutamate-meso-2,6-diaminoheptanedioate-D-alanine + H2O => L-alanine-D-glutamate-meso-2,6-diaminoheptanedioate + D-Alanine in the compartment p. tetrapeptide L D carboxypeptidase periplasm, no gene assigned.
- L-alanine-D-glutamate-meso-2,6-diaminoheptanedioate-D-alanine [compartment p] + ATP [cytosol] + H2O [cytosol] => L-alanine-D-glutamate-meso-2,6-diaminoheptanedioate-D-alanine [cytosol] + ADP [cytosol] + H+ [cytosol] + Phosphate [cytosol]. Tetrapeptide (LalaDgluMdapDala) transport via ABC system (periplasm), encoded by PP_4147 or PP_4148 or PP_4149 or PP_4150.
- L-alanine-D-glutamate-meso-2,6-diaminoheptanedioate-D-alanine + H2O => L-alanine-D-glutamate-meso-2,6-diaminoheptanedioate + D-Alanine in the cytosol. tetrapeptide L D carboxypeptidase, encoded by PP_4799.
- L-alanine-D-glutamate-meso-2,6-diaminoheptanedioate-D-alanine + ATP + UDP-N-acetylmuramate => ADP + H+ + Phosphate + UDP-N-acetylmuramoyl-L-alanyl-D-gamma-glutamyl-meso-2,6-diaminopimelate-D-alanine in the cytosol. UDP N acetylmuramateL alanyl gamma D glutamyl meso diaminopimelate D alanine ligase, encoded by PP_0547.
- H2O + UDP-N-acetylmuramoyl-L-alanyl-D-gamma-glutamyl-meso-2,6-diaminopimelate-D-alanine => D-Alanine + UDP-N-acetylmuramoyl-L-alanyl-D-gamma-glutamyl-meso-2,6-diaminopimelate in the cytosol. UDP N acetylmuramoyl L alanyl D gamma glutamyl meso 2 6 diaminopimelate D alanine L D carboxypeptidase, encoded by PP_4799.
- N-Acetyl-D-glucosamine(anhydrous)N-Acetylmuramyl-tetrapeptide + H2O => D-Alanine + N-Acetyl-D-glucosamine(anhydrous)N-Acetylmuramyl-tripeptide in the compartment p. N Acetyl D glucosamine anhydrous N Acetylmuramyl tetrapeptide L D carboxypeptidase periplasmic, no gene assigned.
- N-Acetyl-D-glucosamine(anhydrous)N-Acetylmuramyl-tetrapeptide [compartment p] + H+ [compartment p] => N-Acetyl-D-glucosamine(anhydrous)N-Acetylmuramyl-tetrapeptide [cytosol] + H+ [cytosol]. GlcNAc anhMurNAc tetrapeptide transport in via proton symport periplasm, encoded by PP_1355.
- N-Acetyl-D-glucosamine(anhydrous)N-Acetylmuramyl-tetrapeptide + H2O => L-alanine-D-glutamate-meso-2,6-diaminoheptanedioate-D-alanine + N-Acetyl-D-glucosamine(anhydrous)N-Acetylmuramic acid in the cytosol. N Acetyl D glucosamine anhydrous N Acetylmuramyl tetrapeptide amidase, encoded by PP_0789.
- N-Acetyl-D-glucosamine(anhydrous)N-Acetylmuramyl-tetrapeptide + H2O => D-Alanine + N-Acetyl-D-glucosamine(anhydrous)N-Acetylmuramyl-tripeptide in the cytosol. N Acetyl D glucosamine anhydrous N Acetylmuramyl tetrapeptide L D carboxypeptidase, encoded by PP_4799.
- N-Acetyl-D-glucosamine(anhydrous)N-Acetylmuramyl-tetrapeptide + H2O => N-Acetyl-D-glucosamine + 1,6-anhydrous-N-Acetylmuramyl-tetrapeptide in the cytosol. N Acetyl D glucosamine anhydrous N Acetylmuramyl tetrapeptide beta 1 4 N acetylglucosaminidase, encoded by PP_2145.
- 1,6-anhydrous-N-Acetylmuramyl-tetrapeptide + H2O => L-alanine-D-glutamate-meso-2,6-diaminoheptanedioate-D-alanine + 1,6-anhydrous-N-Acetylmuramate in the cytosol. anhydrous N Acetylmuramyl tetrapeptide amidase, encoded by PP_0789.
- 1,6-anhydrous-N-Acetylmuramyl-tetrapeptide + H2O => D-Alanine + 1,6-anhydrous-N-Acetylmuramyl-tripeptide in the cytosol. anhydrous N Acetylmuramyl tetrapeptide L D carboxypeptidase, encoded by PP_4799.
- H2O + Two disacharide linked murein units, pentapeptide crosslinked tetrapeptide (A2pm->D-ala) (middle of chain) => Two linked disacharide pentapeptide and tetrapeptide murein units (uncrosslinked, middle of chain) in the compartment p. murein D D endopeptidase murein5px4p periplasm, encoded by PP_2098 or PP_3794.
- H2O + Three disacharide linked murein units (tetrapeptide crosslinked tetrapeptide (A2pm->D-ala) & tetrapeptide corsslinked tetrapeptide (A2pm->D-ala)) (middle of chain) => Three disacharide linked murein units (tetrapeptide crosslinked tetrapeptide (A2pm->D-ala), one uncrosslinked tetrapaptide) (middle of chain) in the compartment p. murein D D endopeptidase murein4px4px4p periplasm, encoded by PP_2098 or PP_3794.
- Three disacharide linked murein units (tetrapeptide crosslinked tetrapeptide (A2pm->D-ala), one uncrosslinked tetrapaptide) (middle of chain) => N-Acetyl-D-glucosamine(anhydrous)N-Acetylmuramyl-tetrapeptide + Two disacharide linked murein units, tetrapeptide corsslinked tetrapeptide (A2pm->D-ala) (middle of chain) in the compartment p. murein lytic transglycosylase murein4px4p4p periplasm, encoded by PP_4805 or PP_4971 or PP_2130.
- H2O + Two disacharide linked murein units, tetrapeptide corsslinked tetrapeptide (A2pm->D-ala) (middle of chain) => Two linked disacharide tetrapeptide murein units (uncrosslinked, middle of chain) in the compartment p. murein D D endopeptidase murein4px4p periplasm, encoded by PP_2098 or PP_3794.
- Two linked disacharide tetrapeptide murein units (uncrosslinked, middle of chain) => 2 N-Acetyl-D-glucosamine(anhydrous)N-Acetylmuramyl-tetrapeptide in the compartment p. murein lytic transglycosylase murein4p4p periplasm, encoded by PP_4805 or PP_2130 or PP_4971.
- H2O + Two disacharide linked murein units, tripeptide crosslinked tripeptide (A2pm->A2pm) (middle of chain) => Two linked disacharide tripeptide murein units (uncrosslinked, middle of chain) in the compartment p. murein L D endopeptidase murein3px3p periplasm, no gene assigned.
- Two linked disacharide tripeptide murein units (uncrosslinked, middle of chain) => 2 N-Acetyl-D-glucosamine(anhydrous)N-Acetylmuramyl-tripeptide in the compartment p. murein lytic transglycosylase murein3p3p periplasm, encoded by PP_4805 or PP_4971 or PP_2130.
- H2O + Two disacharide linked murein units, pentapeptide corsslinked tripeptide (A2pm->A2pm) (middle of chain) => Two linked disacharide pentapeptide and tripeptide murein units (uncrosslinked, middle of chain) in the compartment p. murein L D endopeptidase murein5px3p periplasm, no gene assigned.

Genes: PP_4799, PP_0789, PP_4897, PP_2145, PP_1355, PP_0434, PP_0980, PP_2017, PP_2098, PP_3794, PP_4805, PP_2130, PP_4971, PP_0547, PP_4147, PP_4148, PP_4149, PP_4150

Subsystem: Murein Recycling